Tyrosine metabolism in an organism or community that the file does not name
Subsystem of S88_minglc_871_04-11-2021 (andreas-wagner-uzh/community-assembly-2022), a genome-scale metabolic model of an organism or community that the file does not name. It holds 15 reactions.
The model file names no subsystems; reactions are grouped by the subsystem or pathway that their identifiers have in BiGG, VMH, KEGG or MetaCyc, so a group may be only a fragment of its pathway.

reaction | equation | compartment | EC | gene rule | PMID
Homogentisate:oxygen 1,2-oxidoreductase (decyclizing) | O2 + Homogentisate -> 4-Maleylacetoacetate | cytosol | - | - | -
L-Tyrosine:oxygen oxidoreductase (deaminating) | H2O + O2 + L-Tyrosine -> NH3 + H2O2 + p-hydroxyphenylpyruvate | cytosol | - | - | -
4-Hydroxyphenyllactate:NADP+ oxidoreductase | NADP + HPL <-> NADPH + H+ + p-hydroxyphenylpyruvate | cytosol | - | - | -
Gentisate aldehyde:NAD+ oxidoreductase | H2O + NAD + Gentisate aldehyde -> NADH + H+ + Gentisate | cytosol | - | - | -
Gentisate:oxygen 1,2-oxidoreductase (decyclizing) | O2 + Gentisate -> Maleylpyruvate | cytosol | - | - | -
L-Tyrosine:oxygen oxidoreductase | O2 + 2 H+ + L-Tyrosine -> H2O + L-Dopa | cytosol | - | - | -
3-Hydroxy-L-tyrosine carboxy-lyase | L-Dopa -> CO2 + dopa | cytosol | - | - | -
4-(2-Aminoethyl)-1,2-benzenediol:oxygen | H2O + O2 + dopa -> NH3 + H2O2 + 34dhpac | cytosol | - | - | -
3,4-Dihydroxyphenylacetaldehyde:NAD+ oxidoreductase | H2O + NAD + 34dhpac <-> NADH + H+ + Homoprotocatechuate | cytosol | - | - | -
1,2-Benzenediol:oxygen oxidoreductase | O2 + 2 L-Tyrosine -> 2 L-Dopa | cytosol | - | - | -
L-Tyrosine,L-dopa:oxygen oxidoreductase | O2 + L-Tyrosine <-> H2O + Dopaquinone | cytosol | - | - | -
L-Tyrosine phenol-lyase (deaminating) | H2O + L-Tyrosine <-> NH3 + Pyruvate + Phenol | cytosol | - | - | -
rxn01920 | H2O + O2 + Gentisate aldehyde -> H2O2 + Gentisate | cytosol | - | - | -
4-Hydroxyphenylacetaldehyde:NAD+ oxidoreductase | H2O + NAD + 4-Hydroxyphenylacetaldehyde -> NADH + H+ + 4-Hydroxyphenylacetate | cytosol | - | - | -
L-Tyrosine carboxy-lyase | L-Tyrosine -> CO2 + tym | cytosol | - | - | -